Ralstonia_solanacearum_GMI1000_SEED_model (yw595/SEED): Reactions with no subsystem (part 2 of 4)
Organism: Ralstonia pseudosolanacearum GMI1000
633 reactions and 341 genes.

146. Phosphatidylserine syntase (n-C14:1) (rxn09207), EC 2.7.8.8
   L-Serine + CDP-1,2-ditetradec-7-enoylglycerol => CMP + H+ + phosphatidylserine ditetradec-7-enoyl  (cytosol)
   Genes: peg.2073

147. Phosphatidylserine decarboxylase (n-C14:1) (rxn09199), EC 4.1.1.65
   2 H+ + phosphatidylserine ditetradec-7-enoyl <=> CO2 + phosphatidylethanolamine ditetradec-7-enoyl  (cytosol)
   Genes: peg.2074

148. Phosphatidylglycerol synthase (n-C14:1) (rxn09110), EC 2.7.8.5
   Glycerol-3-phosphate + CDP-1,2-ditetradec-7-enoylglycerol <=> CMP + Phosphatidylglycerophosphate ditetradec-7-enoyl  (cytosol)
   Genes: peg.1072

149. phosphatidylglycerol phosphate phosphatase (n-C14:1) (rxn09103), EC 3.1.3.27
   H2O + Phosphatidylglycerophosphate ditetradec-7-enoyl => Phosphate + H+ + Phosphatidylglycerol ditetradec-7-enoyl  (cytosol)
   Genes: peg.2769

150. Lysophospholipase L1 (2-acylglycerophosphotidate, n-C14:1) (periplasm) (rxn08798), EC 3.1.1.5
   H2O + 1-tetradec-7-enoyl-sn-glycerol 3-phosphate <=> H+ + Glycerol-3-phosphate + tetradecenoate  (cytosol)
   Genes: peg.3344

151. glycerol-3-phosphate acyltransferase (C12:0) (rxn08546), EC 2.3.1.15
   Glycerol-3-phosphate + Dodecanoyl-ACP => ACP + 1-dodecanoyl-sn-glycerol 3-phosphate  (cytosol)
   Genes: peg.1049 and peg.2546

152. 1-tetradecanoyl-sn-glycerol 3-phosphate O-acyltransferase (n-C12:0) (rxn08083), EC 2.3.1.51
   Dodecanoyl-ACP + 1-dodecanoyl-sn-glycerol 3-phosphate => ACP + 1,2-didodecanoyl-sn-glycerol 3-phosphate  (cytosol)
   Genes: peg.680

153. diacylglycerol kinase (n-C12:0) (rxn08294), EC 2.7.1.107
   ATP + 1,2-Diacyl-sn-glycerol didodecanoyl <=> ADP + 1,2-didodecanoyl-sn-glycerol 3-phosphate  (cytosol)
   Genes: peg.2085

154. CDP-diacylglycerol synthetase (n-C12:0) (rxn08306), EC 2.7.7.41
   CTP + 1,2-didodecanoyl-sn-glycerol 3-phosphate <=> PPi + CDP-1,2-didodecanoylglycerol  (cytosol)
   Genes: peg.1409

155. Phosphatidylserine syntase (n-C12:0) (rxn09205), EC 2.7.8.8
   L-Serine + CDP-1,2-didodecanoylglycerol => CMP + H+ + phosphatidylserine didodecanoyl  (cytosol)
   Genes: peg.2073

156. Phosphatidylserine decarboxylase (n-C12:0) (rxn09197), EC 4.1.1.65
   2 H+ + phosphatidylserine didodecanoyl <=> CO2 + phosphatidylethanolamine didodecanoyl  (cytosol)
   Genes: peg.2074

157. Phosphatidylglycerol synthase (n-C16:1) (rxn09112), EC 2.7.8.5
   Glycerol-3-phosphate + CDP-1,2-dihexadec-9-enoylglycerol <=> CMP + Phosphatidylglycerophosphate dihexadec-9-enoyl  (cytosol)
   Genes: peg.1072

158. phosphatidylglycerol phosphate phosphatase (n-C16:1) (rxn09105), EC 3.1.3.27
   H2O + Phosphatidylglycerophosphate dihexadec-9-enoyl => Phosphate + H+ + Phosphatidylglycerol dihexadec-9-enoyl  (cytosol)
   Genes: peg.2769

159. Lysophospholipase L2 (2-acylglycerophosphotidate, n-C14:1) (rxn08819), EC 3.1.1.5
   H2O + 2-tetradec-7-enoyl-sn-glycerol 3-phosphate <=> H+ + Glycerol-3-phosphate + tetradecenoate  (cytosol)
   Genes: peg.3344

160. glycerol-3-phosphate acyltransferase (C18:0) (rxn08551), EC 2.3.1.15
   Glycerol-3-phosphate + Octadecanoyl-ACP => ACP + 1-octadecanoyl-sn-glycerol 3-phosphate  (cytosol)
   Genes: peg.1049 and peg.2546

161. 1-octadecanoyl-sn-glycerol 3-phosphate O-acyltransferase (n-C18:0) (rxn08088), EC 2.3.1.51
   Octadecanoyl-ACP + 1-octadecanoyl-sn-glycerol 3-phosphate => ACP + 1,2-dioctadecanoyl-sn-glycerol 3-phosphate  (cytosol)
   Genes: peg.680

162. glycerol-3-phosphate dehydrogenase (demethylmenaquinone-8) (rxn08558), EC 1.1.5.3, 1.1.99.5
   Glycerol-3-phosphate + 2-Demethylmenaquinone 8 => Glycerone-phosphate + 2-Demethylmenaquinol 8  (cytosol)
   Genes: peg.3045

163. fumarate reductase (rxn08528), EC 1.3.99.1
   Fumarate + 2-Demethylmenaquinol 8 <=> Succinate + 2-Demethylmenaquinone 8  (cytosol)
   Genes: peg.1993 and peg.1994 and peg.1995 and peg.1996

164. fumarate reductase (rxn08527), EC 1.3.99.1
   Fumarate + Menaquinol 8 <=> Succinate + Menaquinone 8  (cytosol)
   Genes: peg.1993 and peg.1994 and peg.1995 and peg.1996

165. succinate transporter in/out via proton symport (rxn05654), EC 2.A.56.-.-
   Succinate [extracellular] + H+ [extracellular] <=> Succinate [cytosol] + H+ [cytosol]
   Genes: (peg.2166) or (peg.2510)

166. Succinate-semialdehyde:NADP+ oxidoreductase (rxn00509), EC 1.2.1.16, 1.2.1.79
   H2O + NADP + 4-Oxobutanoate <=> NADPH + Succinate + 2 H+  (cytosol)
   Genes: (peg.28) or (peg.5049)

167. succinate dehydrogenase (irreversible) (rxn09272), EC 1.3.99.1
   Succinate + Ubiquinone-8 <=> Fumarate + Ubiquinol-8  (cytosol)
   Genes: peg.1993 and peg.1994 and peg.1995 and peg.1996

168. fumarate transport in/out via proton symport (rxn05561), EC 2.A.56.-.-
   H+ [extracellular] + Fumarate [extracellular] <=> H+ [cytosol] + Fumarate [cytosol]
   Genes: (peg.2166) or (peg.2510)

169. NADH dehydrogenase (menaquinone-8 & 0 protons) (rxn08971), EC 1.6.5.3
   NADH + H+ + Menaquinone 8 => NAD + Menaquinol 8  (cytosol)
   Genes: peg.2229

170. cytochrome oxidase bd (menaquinol-8: 2 protons) (rxn10806)
   0.5 O2 [cytosol] + 2 H+ [cytosol] + Menaquinol 8 [cytosol] => H2O [cytosol] + 2 H+ [extracellular] + Menaquinone 8 [cytosol]
   Genes: (peg.1858 and peg.1859 and peg.1860 and peg.1861) or (peg.1996) or (peg.2914 and peg.2915 and peg.2916 and peg.2917) or (peg.2928 and peg.2929) or (peg.4682 and peg.4683)

171. Nitrate reductase (Menaquinol-8) (rxn10121)
   2 H+ [cytosol] + Nitrate [cytosol] + Menaquinol 8 [cytosol] <=> H2O [cytosol] + 2 H+ [extracellular] + Nitrite [cytosol] + Menaquinone 8 [cytosol]
   Genes: (peg.4414 and peg.4415 and peg.4416 and peg.4417) or (peg.4659) or (peg.4662)

172. Reduced azurin:oxygen oxidoreductase (rxn05890), EC 1.7.2.1
   H2O + NO + Oxidized azurin <=> 2 H+ + Nitrite + Reduced azurin  (cytosol)
   Genes: (peg.4429) or (peg.4941)

173. ammonium-hydroxide:NAD(P)+ oxidoreductase (rxn00569), EC 1.7.1.4
   3 NADPH + 5 H+ + Nitrite => 2 H2O + 3 NADP + NH3  (cytosol)
   Genes: peg.4661 and peg.4662

174. ammonium-hydroxide:NADP+ oxidoreductase (rxn00568), EC 1.7.1.4
   3 NADH + 5 H+ + Nitrite => 2 H2O + 3 NAD + NH3  (cytosol)
   Genes: peg.4659 and peg.4661 and peg.4662

175. Nitrate reductase (Ubiquinol-8) (rxn10120), EC 1.7.99.4
   2 H+ [cytosol] + Nitrate [cytosol] + Ubiquinol-8 [cytosol] <=> H2O [cytosol] + 2 H+ [extracellular] + Nitrite [cytosol] + Ubiquinone-8 [cytosol]
   Genes: (peg.4414 and peg.4415 and peg.4416 and peg.4417) or (peg.4659)

176. nitrite transport in via proton symport (rxn05625)
   H+ [extracellular] + Nitrite [extracellular] <=> H+ [cytosol] + Nitrite [cytosol]
   Genes: (peg.4412) or (peg.4413) or (peg.4663)

177. Malate dehydrogenase (menaquinone 8 as acceptor) (rxn08901), EC 1.1.99.16
   L-Malate + Menaquinone 8 => Oxaloacetate + Menaquinol 8  (cytosol)
   Genes: peg.4254

178. Malate dehydrogenase (ubiquinone 8 as acceptor) (rxn08900), EC 1.1.5.4, 1.1.99.16
   L-Malate + Ubiquinone-8 <=> Oxaloacetate + Ubiquinol-8  (cytosol)
   Genes: peg.4254

179. Glycolate oxidase (rxn08656)
   Glycolate + Menaquinone 8 => Glyoxalate + Menaquinol 8  (cytosol)
   Genes: peg.2666 and peg.2667 and peg.2668

180. aldehyde dehydrogenase (glyoxylate, NAD) (rxn05734)
   H2O + NAD + Glyoxalate <=> NADH + 2 H+ + Oxalate  (cytosol)
   Genes: (peg.2110) or (peg.2350) or (peg.3128)

181. Glycolate oxidase (rxn08655)
   Glycolate + Ubiquinone-8 <=> Glyoxalate + Ubiquinol-8  (cytosol)
   Genes: peg.2666 and peg.2667 and peg.2668

182. Glyoxylate carboxy-lyase (dimerizing) (rxn00010), EC 4.1.1.47
   2 Glyoxalate + H+ => CO2 + Tartronate semialdehyde  (cytosol)
   Genes: peg.3279

183. (R)-Glycerate:NADP+ oxidoreductase (rxn01281), EC 1.1.1.60
   NADP + Glycerate <=> NADPH + H+ + Tartronate semialdehyde  (cytosol)
   Genes: (peg.2429) or (peg.3281)

184. Hydroxypyruvate ketol-isomerase (rxn01015), EC 5.3.1.22
   Hydroxypyruvate <=> Tartronate semialdehyde  (cytosol)
   Genes: (peg.20) or (peg.3280)

185. glycerol-3-phosphate dehydrogenase (menaquinone-8) (rxn08557), EC 1.1.99.5
   Glycerol-3-phosphate + Menaquinone 8 => Glycerone-phosphate + Menaquinol 8  (cytosol)
   Genes: peg.3045

186. dihydroorotic acid (menaquinone-8) (rxn08336), EC 1.3.3.1
   S-Dihydroorotate + Menaquinone 8 => Orotate + Menaquinol 8  (cytosol)
   Genes: peg.1619

187. Orotidine-5'-phosphate:pyrophosphate phosphoribosyltransferase (rxn01362), EC 2.4.2.10
   PRPP + Orotate => PPi + Orotidylic acid  (cytosol)
   Genes: peg.139

188. Orotidine-5'-phosphate carboxy-lyase (rxn00710), EC 4.1.1.23
   H+ + Orotidylic acid => CO2 + UMP  (cytosol)
   Genes: peg.2773

189. UDPMurAc(oyl-L-Ala-D-gamma-Glu-L-Lys-D-Ala-D-Ala):undecaprenyl- (rxn03904), EC 2.7.8.13
   Undecaprenylphosphate + UDP-N-acetylmuramoyl-L-alanyl-D-glutamyl-6-carboxy-L-lysyl-D-alanyl- D-alanine <=> UMP + Undecaprenyl-diphospho-N-acetylmuramoyl-L-alanyl-D-glutamyl-meso-2-6-diaminopimeloyl-D-alanyl-D-alanine  (cytosol)
   Genes: peg.2847

190. ATP:nucleoside-phosphate phosphotransferase (rxn00119), EC 2.7.4.4
   ATP + UMP <=> ADP + UDP  (cytosol)
   Genes: peg.1406

191. UDPMurAc(oyl-L-Ala-D-gamma-Glu-L-Lys-D-Ala-D-Ala):undecaprenyl- (rxn03903), EC 2.7.8.13
   Undecaprenylphosphate + UDPMurAc(oyl-L-Ala-D-gamma-Glu-L-Lys-D-Ala-D-Ala) <=> UMP + MurAc(oyl-L-Ala-D-gamma-Glu-L-Lys-D-Ala-D-Ala)-diphospho- undecaprenol  (cytosol)
   Genes: peg.2847

192. UDP-N-acetylglucosamine:undecaprenylphosphate N-acetylglucosamine -1-phosphate transferase (rxn08040), EC 2.7.8.33
   UDP-N-acetylglucosamine + Undecaprenylphosphate <=> UMP + Undecaprenyl diphospho N-acetyl-glucosamine  (cytosol)
   Genes: peg.689

193. UDP-N-acetylglucosamine-N-acetylmuramyl-(pentapeptide)pyrophosphoryl-undecaprenol N-acetylglucosamine transferase (rxn03408), EC 2.4.1.227
   UDP-N-acetylglucosamine + Undecaprenyl-diphospho-N-acetylmuramoyl-L-alanyl-D-glutamyl-meso-2-6-diaminopimeloyl-D-alanyl-D-alanine <=> UDP + Undecaprenyl-diphospho-N-acetylmuramoyl--N-acetylglucosamine-L-ala-D-glu-meso-2-6-diaminopimeloyl-D-ala-D-ala  (cytosol)
   Genes: INITIALGAPFILLING

194. Undecaprenyl-diphospho-N-acetylmuramoyl-(N-acetylglucosamine)- (rxn03409), EC 6.3.1.2
   ATP + NH3 + Undecaprenyl-diphospho-N-acetylmuramoyl--N-acetylglucosamine-L-ala-D-glu-meso-2-6-diaminopimeloyl-D-ala-D-ala => ADP + Phosphate + H+ + Undecaprenyl-diphospho-N-acetylmuramoyl-(N-acetylglucosamine)-L-alanyl-D-glutaminyl-meso-2,6-diaminopimeloyl-D-alanyl-D-alanine  (cytosol)
   Genes: (peg.1258) or (peg.4326)

195. NADH dehydrogenase (demethylmenaquinone-8 & 0 protons) (rxn08976), EC 1.6.5.2, 1.6.5.3
   NADH + H+ + 2-Demethylmenaquinone 8 => NAD + 2-Demethylmenaquinol 8  (cytosol)
   Genes: peg.2229

196. Glycolate oxidase (rxn08657)
   Glycolate + 2-Demethylmenaquinone 8 => Glyoxalate + 2-Demethylmenaquinol 8  (cytosol)
   Genes: peg.2666 and peg.2667 and peg.2668

197. S-adenosylmethione:2-demethylmenaquinone methyltransferase (rxn10094)
   S-Adenosyl-L-methionine + 2-Demethylmenaquinone 8 => S-Adenosyl-homocysteine + H+ + Menaquinone 8  (cytosol)
   Genes: peg.458

198. Methyltransferase (rxn11944), EC 2.1.1.-
   S-Adenosyl-homocysteine + H+ + 5-Methyltetrahydropteroyltri-L-glutamate <=> S-Adenosyl-L-methionine + Tetrahydropteroyltri-L-glutamate  (cytosol)
   Genes: peg.4116

199. Biotin synthase (rxn08180), EC 2.8.1.6
   S-Adenosyl-L-methionine + S + Dethiobiotin => L-Methionine + H+ + BIOT + 5'-Deoxyadenosine  (cytosol)
   Genes: peg.266

200. aminopeptidase (rxn12636)
   H2O + H+ + met-L-ala-L <=> L-Alanine + L-Methionine  (cytosol)
   Genes: (peg.1378) or (peg.1403) or (peg.2125) or (peg.2415)

201. aminopeptidase (rxn12644)
   H2O + ala-L-Thr-L <=> L-Alanine + L-Threonine  (cytosol)
   Genes: (peg.1378) or (peg.1403) or (peg.2125) or (peg.2415)

202. aminopeptidase (rxn12642), EC 3.4.13.18
   H2O + Ala-His <=> L-Alanine + L-Histidine  (cytosol)
   Genes: (peg.1378) or (peg.1403) or (peg.2125) or (peg.2415)

203. aminopeptidase (rxn12639), EC 3.4.13.18
   H2O + Ala-Gln <=> L-Alanine + L-Glutamine  (cytosol)
   Genes: (peg.1378) or (peg.1403) or (peg.2125) or (peg.2415)

204. aminopeptidase (rxn12640)
   H2O + ala-L-glu-L <=> L-Glutamate + L-Alanine  (cytosol)
   Genes: (peg.1378) or (peg.1403) or (peg.2125) or (peg.2415)

205. GLUt4i (rxn05298)
   L-Glutamate [extracellular] + Na+_Na [extracellular] <=> L-Glutamate [cytosol] + Na+_Na [cytosol]
   Genes: peg.3169

206. aminopeptidase (rxn12634)
   H2O + gly-glu-L <=> L-Glutamate + Glycine  (cytosol)
   Genes: (peg.1378) or (peg.1403) or (peg.2125) or (peg.2415)

207. 4-Aminobutanoate:2-oxoglutarate aminotransferase (rxn01204), EC 2.6.1.19
   2-Oxoglutarate + GABA <=> L-Glutamate + 4-Oxobutanoate  (cytosol)
   Genes: peg.29

208. glutathione hydralase (periplasmic) (rxn00350), EC 2.3.2.2
   H2O + GSH <=> L-Glutamate + Cys-Gly  (cytosol)
   Genes: (peg.2501) or (peg.2921) or (peg.3714)

209. (5-Glutamyl)-peptide:amino-acid 5-glutamyltransferase (rxn02791), EC 2.3.2.2
   L-Glutamate + L-3-Cyanoalanine <=> H2O + gamma-Glutamyl-beta-cyanoalanine  (cytosol)
   Genes: (peg.2501) or (peg.2921) or (peg.3714)

210. (5-Glutamyl)-peptide:amino-acid 5-glutamyltransferase (rxn02792), EC 2.3.2.2
   L-Glutamate + H+ + L-3-Cyanoalanine => H2O + CO2 + gamma-Glutamyl-3-aminopropiononitrile  (cytosol)
   Genes: (peg.2501) or (peg.2921) or (peg.3714)

211. 4-Hydroxy-L-glutamate:2-oxoglutarate aminotransferase (rxn02339), EC 2.6.1.23
   2-Oxoglutarate + 4-Hydroxy-L-glutamate <=> L-Glutamate + 4-Hydroxy-2-oxoglutarate  (cytosol)
   Genes: (peg.1326) or (peg.229)

212. 10-Formyltetrahydrofolate:L-glutamate ligase (ADP-forming) (rxn01210), EC 6.3.2.12
   ATP + L-Glutamate + 10-Formyltetrahydrofolate => ADP + Phosphate + H+ + 10-Formyl-THF-L-glutamate  (cytosol)
   Genes: peg.1979

213. membrane alanyl aminopeptidase (rxn00650), EC 3.4.11.2
   H2O + Cys-Gly <=> Glycine + L-Cysteine  (cytosol)
   Genes: (peg.1378) or (peg.1403) or (peg.2125) or (peg.2415)

214. Gly-Phe aminopeptidase (rxn12846), EC 3.4.11.2
   H2O + Gly-Phe <=> Glycine + L-Phenylalanine  (cytosol)
   Genes: (peg.1378) or (peg.1403) or (peg.2125) or (peg.2415)

215. aminopeptidase (rxn12637), EC 3.4.13.18
   H2O + gly-asp-L <=> Glycine + L-Aspartate  (cytosol)
   Genes: (peg.1378) or (peg.1403) or (peg.2125) or (peg.2415)

216. Gly-Cys aminopeptidase (rxn12844), EC 3.4.11.2
   H2O + Gly-Cys <=> Glycine + L-Cysteine  (cytosol)
   Genes: (peg.1378) or (peg.1403) or (peg.2125) or (peg.2415)

217. aminopeptidase (rxn12645)
   H2O + gly-asn-L <=> Glycine + L-Asparagine  (cytosol)
   Genes: (peg.1378) or (peg.1403) or (peg.2125) or (peg.2415)

218. Gly-Try aminopeptidase (rxn12847), EC 3.4.11.2
   H2O + Gly-Tyr <=> Glycine + L-Tyrosine  (cytosol)
   Genes: (peg.1378) or (peg.1403) or (peg.2125) or (peg.2415)

219. aldehyde dehydrogenase (aminoacetaldehyde, NAD) (rxn05735)
   H2O + NAD + Aminoacetaldehyde <=> NADH + Glycine + 2 H+  (cytosol)
   Genes: (peg.2110) or (peg.2350) or (peg.3128)

220. Gly-Leu aminopeptidase (rxn12845), EC 3.4.11.2
   H2O + Gly-Leu <=> Glycine + L-Leucine  (cytosol)
   Genes: (peg.1378) or (peg.1403) or (peg.2125) or (peg.2415)

221. aminopeptidase (rxn12635), EC 3.4.13.18
   H2O + Gly-Met <=> Glycine + L-Methionine  (cytosol)
   Genes: (peg.1378) or (peg.1403) or (peg.2125) or (peg.2415)

222. aminopeptidase (rxn12641), EC 3.4.13.18
   H2O + L-alanylglycine <=> Glycine + L-Alanine  (cytosol)
   Genes: (peg.1378) or (peg.1403) or (peg.2125) or (peg.2415)

223. aminopeptidase (rxn12646), EC 3.4.13.18
   H2O + Gly-Gln <=> Glycine + L-Glutamine  (cytosol)
   Genes: (peg.1378) or (peg.1403) or (peg.2125) or (peg.2415)

224. Aminoacetic acid:oxygen oxidoreductase (deaminating) (rxn00269), EC 1.4.3.3
   H2O + O2 + Glycine => NH3 + H2O2 + Glyoxalate  (cytosol)
   Genes: peg.112

225. Carbon-dioxide:L-glutamine amido-ligase (ADP-forming, (rxn00414), EC 6.3.5.5
   H2O + 2 ATP + L-Glutamine + H2CO3 => 2 ADP + Phosphate + L-Glutamate + H+ + Carbamoylphosphate  (cytosol)
   Genes: peg.1519 and peg.1521

226. Carbamoyl-phosphate:L-aspartate carbamoyltransferase (rxn01018), EC 2.1.3.2
   L-Aspartate + Carbamoylphosphate => Phosphate + 2 H+ + N-Carbamoyl-L-aspartate  (cytosol)
   Genes: peg.678

227. (S)-Dihydroorotate amidohydrolase (rxn01465), EC 3.5.2.3
   H2O + S-Dihydroorotate <=> H+ + N-Carbamoyl-L-aspartate  (cytosol)
   Genes: (peg.487) or (peg.679)

228. UDP-N-acetylmuramate:L-alanine ligase (ADP-forming) (rxn02286), EC 6.3.2.8
   ATP + L-Alanine + UDP-MurNAc => ADP + Phosphate + H+ + UDP-N-acetylmuramoyl-L-alanine  (cytosol)
   Genes: peg.2843

229. UDP-N-acetylmuramoyl-L-alanine:D-glutamate ligase(ADP-forming) (rxn02008), EC 6.3.2.9
   ATP + D-Glutamate + UDP-N-acetylmuramoyl-L-alanine => ADP + Phosphate + H+ + UDP-N-acetylmuramoyl-L-alanyl-D-glutamate  (cytosol)
   Genes: peg.2846

230. aminopeptidase (rxn12643), EC 3.4.13.18
   H2O + Ala-Leu <=> L-Alanine + L-Leucine  (cytosol)
   Genes: (peg.1378) or (peg.1403) or (peg.2125) or (peg.2415)

231. aminopeptidase (rxn12633), EC 3.4.13.18
   H2O + ala-L-asp-L <=> L-Alanine + L-Aspartate  (cytosol)
   Genes: (peg.1378) or (peg.1403) or (peg.2125) or (peg.2415)

232. L-Aspartic acid:oxygen oxidoreductase (deaminating) (rxn00262), EC 1.4.3.2
   H2O + O2 + L-Aspartate => NH3 + H2O2 + Oxaloacetate  (cytosol)
   Genes: (peg.2447) or (peg.4701)

233. L-Aspartate:ammonia ligase (AMP-forming) (rxn00340), EC 6.3.1.1, 6.3.5.4
   ATP + NH3 + L-Aspartate => PPi + AMP + L-Asparagine  (cytosol)
   Genes: GAPFILLING

234. L-methionine:oxidized-thioredoxin S-oxidoreductase (rxn06077), EC 1.8.4.13
   H2O + L-Methionine + trdox <=> L-Methionine S-oxide + trdrd  (cytosol)
   Genes: peg.764

235. Ribonucleotide reductase: GTP (rxn05234), EC 1.17.4.2
   GTP + trdrd => H2O + dGTP + trdox  (cytosol)
   Genes: peg.4403

236. ATP:nucleoside-diphosphate phosphatransferase (rxn01353), EC 2.7.4.6
   ATP + dGDP <=> ADP + dGTP  (cytosol)
   Genes: peg.1211

237. cysteine synthase (Thiosulfate) (rxn05733), EC 4.2.99.8
   H2S2O3 + O-Acetyl-L-serine + trdrd <=> Acetate + Sulfite + L-Cysteine + trdox  (cytosol)
   Genes: GAPFILLING

238. L-Cysteine L-homocysteine-lyase (deaminating) (rxn00566), EC 4.4.1.1
   H2O + L-Cysteine => NH3 + Pyruvate + H2S  (cytosol)
   Genes: peg.1639

239. O3-Acetyl-L-serine acetate-lyase (adding hydrogen sulfide) (rxn00649), EC 2.5.1.65
   H2S + O-Acetyl-L-serine => Acetate + H+ + L-Cysteine  (cytosol)
   Genes: (peg.3716) or (peg.917)

240. thiazole phosphate synthesis (rxn09310)
   ATP + L-Tyrosine + L-Cysteine + 1-deoxy-D-xylulose5-phosphate => H2O + CO2 + PPi + AMP + L-Alanine + 4-Methyl-5--2-phosphoethyl-thiazole + 4-Hydroxy-benzylalcohol  (cytosol)
   Genes: (peg.1019 and peg.109 and peg.111) or (peg.109 and peg.111 and peg.3613)

241. transport of 4-hydroxybenzyl alcohol [extraorganism-cytosol](passive) (rxn12376)
   4-Hydroxy-benzylalcohol [extracellular] <=> 4-Hydroxy-benzylalcohol [cytosol]
   Genes: GAPFILLING

242. 2'-Deoxycytidine diphosphate:oxidized-thioredoxin 2'-oxidoreductase (rxn06076), EC 1.17.4.1
   CDP + trdrd => H2O + dCDP + trdox  (cytosol)
   Genes: peg.2804 and peg.2805

243. Ribonucleotide reductase: ATP (rxn05232), EC 1.17.4.2
   ATP + trdrd => H2O + dATP + trdox  (cytosol)
   Genes: peg.4403

244. guanylate kinase (GMP:dATP) (rxn09562), EC 2.7.4.8
   dATP + GMP <=> GDP + dADP  (cytosol)
   Genes: peg.2155

245. ATP:nucleoside-diphosphate phosphatransferase (rxn00839), EC 2.7.4.6
   ATP + dADP <=> ADP + dATP  (cytosol)
   Genes: peg.1211

246. Ribonucleotide reductase: CTP (rxn05235), EC 1.17.4.2
   CTP + trdrd => H2O + dCTP + trdox  (cytosol)
   Genes: peg.4403

247. Ribonucleotide reductase: GDP (rxn05233), EC 1.17.4.1
   GDP + trdrd => H2O + dGDP + trdox  (cytosol)
   Genes: peg.2804 and peg.2805

248. Ribonucleotide reductase: ADP (rxn05231), EC 1.17.4.1
   ADP + trdrd => H2O + dADP + trdox  (cytosol)
   Genes: peg.2804 and peg.2805

249. 2'-Deoxyuridine 5'-diphosphate:oxidized-thioredoxin (rxn06075), EC 1.17.4.1
   UDP + trdrd => H2O + dUDP + trdox  (cytosol)
   Genes: peg.2804 and peg.2805

250. ATP:dTMP phosphotransferase (rxn01517), EC 2.7.4.4
   ATP + dUMP <=> ADP + dUDP  (cytosol)
   Genes: peg.1406

251. Ribonucleotide reductase: UTP (rxn05236), EC 1.17.4.2
   UTP + trdrd => H2O + dUTP + trdox  (cytosol)
   Genes: peg.4403

252. hydrogen peroxide reductase (thioredoxin) (rxn09296), EC 1.11.1.-
   H2O2 + trdrd => 2 H2O + trdox  (cytosol)
   Genes: (peg.1188) or (peg.778)

253. 3-demethylubiquinone-9 3-o-methyltransferase (rxn11946), EC 2.1.1.64
   S-Adenosyl-L-methionine + 2-Octaprenyl-3-methyl-5-hydroxy-6-methoxy-1,4-benzoquinone <=> S-Adenosyl-homocysteine + Ubiquinone-8  (cytosol)
   Genes: peg.898

254. Phosphatidylglycerol synthase (n-C18:1) (rxn09114), EC 2.7.8.5
   Glycerol-3-phosphate + CDP-1,2-dioctadec-11-enoylglycerol <=> CMP + Phosphatidylglycerophosphate dioctadec-11-enoyl  (cytosol)
   Genes: peg.1072

255. phosphatidylglycerol phosphate phosphatase (n-C18:1) (rxn09107), EC 3.1.3.27
   H2O + Phosphatidylglycerophosphate dioctadec-11-enoyl => Phosphate + H+ + Phosphatidylglycerol dioctadec-11-enoyl  (cytosol)
   Genes: peg.2769

256. Lysophospholipase L2 (2-acylglycerophosphotidate, n-C12:0) (rxn08817), EC 3.1.1.5
   H2O + 2-dodecanoyl-sn-glycerol 3-phosphate <=> H+ + Glycerol-3-phosphate + ddca  (cytosol)
   Genes: peg.3344

257. glycerol-3-phosphate acyltransferase (C16:1) (rxn08550), EC 2.3.1.15
   Glycerol-3-phosphate + Hexadecenoyl-ACP => ACP + 1-hexadec-9-enoyl-sn-glycerol 3-phosphate  (cytosol)
   Genes: peg.1049 and peg.2546

258. 1-hexadec-7-enoyl-sn-glycerol 3-phosphate O-acyltransferase (n-C16:1) (rxn08087), EC 2.3.1.51
   Hexadecenoyl-ACP + 1-hexadec-9-enoyl-sn-glycerol 3-phosphate => ACP + 1,2-dihexadec-9-enoyl-sn-glycerol 3-phosphate  (cytosol)
   Genes: peg.680

259. diacylglycerol kinase (n-C16:1) (rxn08298), EC 2.7.1.107
   ATP + 1,2-Diacyl-sn-glycerol dihexadec-9-enoyl <=> ADP + 1,2-dihexadec-9-enoyl-sn-glycerol 3-phosphate  (cytosol)
   Genes: peg.2085

260. CDP-diacylglycerol synthetase (n-C16:1) (rxn08310), EC 2.7.7.41
   CTP + 1,2-dihexadec-9-enoyl-sn-glycerol 3-phosphate <=> PPi + CDP-1,2-dihexadec-9-enoylglycerol  (cytosol)
   Genes: peg.1409

261. Phosphatidylserine syntase (n-C16:1) (rxn09209), EC 2.7.8.8
   L-Serine + CDP-1,2-dihexadec-9-enoylglycerol => CMP + H+ + phosphatidylserine dihexadec-9-enoyl  (cytosol)
   Genes: peg.2073

262. Phosphatidylserine decarboxylase (n-C16:1) (rxn09201), EC 4.1.1.65
   2 H+ + phosphatidylserine dihexadec-9-enoyl <=> CO2 + phosphatidylethanolamine dihexadec-9enoyl  (cytosol)
   Genes: peg.2074

263. Lysophospholipase L2 (2-acylglycerophosphotidate, n-C16:1) (rxn08821), EC 3.1.1.5
   H2O + 2-hexadec-9-enoyl-sn-glycerol 3-phosphate <=> H+ + Glycerol-3-phosphate + hexadecenoate  (cytosol)
   Genes: peg.3344

264. Lysophospholipase L1 (2-acylglycerophosphotidate, n-C18:1) (periplasm) (rxn08802), EC 3.1.1.5
   H2O + 1-octadec-11-enoyl-sn-glycerol 3-phosphate <=> H+ + Glycerol-3-phosphate + octadecenoate  (cytosol)
   Genes: peg.3344

265. glycerol-3-phosphate acyltransferase (C18:1) (rxn08552), EC 2.3.1.15
   Glycerol-3-phosphate + Octadecenoyl-ACP => ACP + 1-octadec-11-enoyl-sn-glycerol 3-phosphate  (cytosol)
   Genes: peg.1049 and peg.2546

266. 1-octadec-7-enoyl-sn-glycerol 3-phosphate O-acyltransferase (n-C18:1) (rxn08089), EC 2.3.1.51
   Octadecenoyl-ACP + 1-octadec-11-enoyl-sn-glycerol 3-phosphate => ACP + 1,2-dioctadec-11-enoyl-sn-glycerol 3-phosphate  (cytosol)
   Genes: peg.680

267. CDP-diacylglycerol synthetase (n-C18:1) (rxn08312), EC 2.7.7.41
   CTP + 1,2-dioctadec-11-enoyl-sn-glycerol 3-phosphate <=> PPi + CDP-1,2-dioctadec-11-enoylglycerol  (cytosol)
   Genes: peg.1409

268. Phosphatidylserine syntase (n-C18:1) (rxn09211), EC 2.7.8.8
   L-Serine + CDP-1,2-dioctadec-11-enoylglycerol => CMP + H+ + phosphatidylserine dioctadec-11-enoyl  (cytosol)
   Genes: peg.2073

269. Phosphatidylserine decarboxylase (n-C18:1) (rxn09203), EC 4.1.1.65
   2 H+ + phosphatidylserine dioctadec-11-enoyl <=> CO2 + phosphatidylethanolamine dioctadec-11-enoyl  (cytosol)
   Genes: peg.2074

270. diacylglycerol kinase (n-C18:1) (rxn08300), EC 2.7.1.107
   ATP + 1,2-Diacyl-sn-glycerol dioctadec-11-enoyl <=> ADP + 1,2-dioctadec-11-enoyl-sn-glycerol 3-phosphate  (cytosol)
   Genes: peg.2085

271. Lysophospholipase L1 (2-acylglycerophosphoglycerol, n-C18:1) (periplasm) (rxn08816), EC 3.1.1.5
   H2O + 1-Acyl-sn-glycero-3-phosphoglycerol octadec-11-enoyl <=> H+ + Glycerophosphoglycerol + octadecenoate  (cytosol)
   Genes: peg.3344

272. Lysophospholipase L1 (2-acylglycerophosphoglycerol, n-C16:1) (periplasm) (rxn08814), EC 3.1.1.5
   H2O + 1-Acyl-sn-glycero-3-phosphoglycerol hexadec-9-enoyl <=> H+ + Glycerophosphoglycerol + hexadecenoate  (cytosol)
   Genes: peg.3344

273. Lysophospholipase L2 (2-acylglycerophosphoglycerol, n-C12:0) (rxn08845), EC 3.1.1.5
   H2O + 2-Acyl-sn-glycero-3-phosphoglycerol dodecanoyl <=> H+ + ddca + Glycerophosphoglycerol  (cytosol)
   Genes: peg.3344

274. Lysophospholipase L2 (2-acylglycerophosphoethanolamine, n-C12:0) (rxn08838), EC 3.1.1.5
   H2O + 2-Acyl-sn-glycero-3-phosphoethanolamine dodecanoyl <=> H+ + Glycerophosphoethanolamine + ddca  (cytosol)
   Genes: peg.3344

275. Lysophospholipase L2 (2-acylglycerophosphoethanolamine, n-C16:0) (rxn08841), EC 3.1.1.5
   H2O + 2-Acyl-sn-glycero-3-phosphoethanolamine (n-C16:0) <=> H+ + Palmitate + Glycerophosphoethanolamine  (cytosol)
   Genes: peg.3344

276. Lysophospholipase L2 (2-acylglycerophosphoglycerol, n-C16:0) (rxn08848), EC 3.1.1.5
   H2O + 2-Acyl-sn-glycero-3-phosphoglycerol hexadecanoyl <=> H+ + Palmitate + Glycerophosphoglycerol  (cytosol)
   Genes: peg.3344

277. Lysophospholipase L2 (2-acylglycerophosphoglycerol, n-C16:1) (rxn08849), EC 3.1.1.5
   H2O + 2-Acyl-sn-glycero-3-phosphoglycerol hexadec-9-enoyl <=> H+ + Glycerophosphoglycerol + hexadecenoate  (cytosol)
   Genes: peg.3344

278. Lysophospholipase L2 (2-acylglycerophosphoglycerol, n-C14:1) (rxn08847), EC 3.1.1.5
   H2O + 2-Acyl-sn-glycero-3-phosphoglycerol tetradec-7-enoyl <=> H+ + Glycerophosphoglycerol + tetradecenoate  (cytosol)
   Genes: peg.3344

279. Lysophospholipase L1 (2-acylglycerophosphoglycerol, n-C14:1) (periplasm) (rxn08812), EC 3.1.1.5
   H2O + 1-Acyl-sn-glycero-3-phosphoglycerol tetradec-7-enoyl <=> H+ + Glycerophosphoglycerol + tetradecenoate  (cytosol)
   Genes: peg.3344

280. Lysophospholipase L1 (2-acylglycerophosphoglycerol, n-C14:0) (periplasm) (rxn08811), EC 3.1.1.5
   H2O + 1-Acyl-sn-glycero-3-phosphoglycerol tetradecanoyl <=> H+ + Glycerophosphoglycerol + Myristic acid  (cytosol)
   Genes: peg.3344

281. Lysophospholipase L1 (2-acylglycerophosphoglycerol, n-C18:0) (periplasm) (rxn08815), EC 3.1.1.5
   H2O + 1-Acyl-sn-glycero-3-phosphoglycerol octadecanoyl <=> H+ + ocdca + Glycerophosphoglycerol  (cytosol)
   Genes: peg.3344

282. fatty-acid--CoA ligase (octadecanoate) (rxn09449), EC 6.2.1.3
   ATP + CoA + H+ + ocdca => PPi + AMP + strcoa  (cytosol)
   Genes: (peg.2857) or (peg.4227) or (peg.442)

283. Lysophospholipase L2 (2-acylglycerophosphoethanolamine, n-C18:0) (rxn08843), EC 3.1.1.5
   H2O + 2-Acyl-sn-glycero-3-phosphoethanolamine (n-C18:0) <=> H+ + Glycerophosphoethanolamine + ocdca  (cytosol)
   Genes: peg.3344

284. Lysophospholipase L1 (2-acylglycerophosphoethanolamine, n-C14:0) (periplasm) (rxn08804), EC 3.1.1.5
   H2O + 1-Acyl-sn-glycero-3-phosphoethanolamine tetradecanoyl <=> H+ + Glycerophosphoethanolamine + Myristic acid  (cytosol)
   Genes: peg.3344

285. Lysophospholipase L2 (2-acylglycerophosphoethanolamine, n-C14:0) (rxn08839), EC 3.1.1.5
   H2O + 2-Acyl-sn-glycero-3-phosphoethanolamine tetradecanoyl <=> H+ + Glycerophosphoethanolamine + Myristic acid  (cytosol)
   Genes: peg.3344

286. fatty-acid--CoA ligase (tetradecanoate) (rxn05736), EC 6.2.1.3
   ATP + CoA + H+ + Myristic acid => PPi + AMP + Myristoyl-CoA  (cytosol)
   Genes: (peg.2857) or (peg.4227) or (peg.442)

287. Lysophospholipase L2 (2-acylglycerophosphoglycerol, n-C14:0) (rxn08846), EC 3.1.1.5
   H2O + 2-Acyl-sn-glycero-3-phosphoglycerol tetradecanoyl <=> H+ + Glycerophosphoglycerol + Myristic acid  (cytosol)
   Genes: peg.3344

288. Lysophospholipase L2 (2-acylglycerophosphoglycerol, n-C18:0) (rxn08850), EC 3.1.1.5
   H2O + 2-Acyl-sn-glycero-3-phosphoglycerol octadecanoyl <=> H+ + ocdca + Glycerophosphoglycerol  (cytosol)
   Genes: peg.3344

289. fatty-acid--CoA ligase (hexadecenoate), peroxisomal (rxn09450), EC 6.2.1.3
   ATP + CoA + H+ + hexadecenoate => PPi + AMP + Hexadecenoyl-CoA  (cytosol)
   Genes: (peg.2857) or (peg.4227) or (peg.442)

290. fatty-acid--CoA ligase (octadecenoate) (rxn09448), EC 6.2.1.3
   ATP + CoA + H+ + octadecenoate => PPi + AMP + Octadecenoyl-CoA  (cytosol)
   Genes: (peg.2857) or (peg.4227) or (peg.442)

291. 4-methyl-3-oxo-hexanoyl-ACP:NADP+ oxidoreductase (rxn05360), EC 1.1.1.0
   NADPH + H+ + 4-methyl-3-oxo-hexanoyl-ACP <=> NADP + 4-methyl-3-hydroxy-hexanoyl-ACP  (cytosol)
   Genes: (peg.1052) or (peg.2186) or (peg.536)

292. 4-methyl-3-hydroxy-hexanoyl-ACP hydro-lyase (rxn05361), EC 4.2.1.0
   4-methyl-3-hydroxy-hexanoyl-ACP <=> H2O + 4-methyl-trans-hex-2-enoyl-ACP  (cytosol)
   Genes: peg.1415

293. 4-methyl-trans-hex-2-enoyl-ACP:NADP+ oxidoreductase (A-specific) (rxn05362), EC 1.3.1.0
   NADPH + H+ + 4-methyl-trans-hex-2-enoyl-ACP => NADP + 4-methyl-hexanoyl-ACP  (cytosol)
   Genes: peg.3745

294. 4-methyl-hexanoyl-ACP:malonyl-[acyl-carrier-protein] C-acyltransferase (decarboxylating) (rxn05363), EC 2.3.1.0
   H+ + Malonyl-acyl-carrierprotein- + 4-methyl-hexanoyl-ACP => CO2 + ACP + 6-methyl-3-oxo-octanoyl-ACP  (cytosol)
   Genes: peg.1050 and peg.1054

295. 6-methyl-3-oxo-octanoyl-ACP:NADP+ oxidoreductase (rxn05364), EC 1.1.1.0
   NADPH + H+ + 6-methyl-3-oxo-octanoyl-ACP <=> NADP + 6-methyl-3-hydroxy-octanoyl-ACP  (cytosol)
   Genes: (peg.1052) or (peg.2186) or (peg.536)

296. 6-methyl-3-hydroxy-octanoyl-ACP hydro-lyase (rxn05365), EC 4.2.1.0
   6-methyl-3-hydroxy-octanoyl-ACP <=> H2O + 6-methyl-trans-oct-2-enoyl-ACP  (cytosol)
   Genes: peg.1415

297. 6-methyl-trans-oct-2-enoyl-ACP:NAD+ oxidoreductase (A-specific) (rxn05434), EC 1.3.1.0
   NADH + H+ + 6-methyl-trans-oct-2-enoyl-ACP => NAD + 6-methyl-octanoyl-ACP  (cytosol)
   Genes: peg.1172

298. 6-methyl-octanoyl-ACP:malonyl-[acyl-carrier-protein] C-acyltransferase (decarboxylating) (rxn05367), EC 2.3.1.0
   H+ + Malonyl-acyl-carrierprotein- + 6-methyl-octanoyl-ACP => CO2 + ACP + 8-methyl-3-oxo-decanoyl-ACP  (cytosol)
   Genes: peg.1050 and peg.1054

299. 8-methyl-3-oxo-decanoyl-ACP:NADP+ oxidoreductase (rxn05368), EC 1.1.1.0
   NADPH + H+ + 8-methyl-3-oxo-decanoyl-ACP <=> NADP + 8-methyl-3-hydroxy-decanoyl-ACP  (cytosol)
   Genes: (peg.1052) or (peg.2186) or (peg.536)

300. 8-methyl-3-hydroxy-decanoyl-ACP hydro-lyase (rxn05369), EC 4.2.1.0
   8-methyl-3-hydroxy-decanoyl-ACP <=> H2O + 8-methyl-trans-dec-2-enoyl-ACP  (cytosol)
   Genes: peg.1415

301. 8-methyl-trans-dec-2-enoyl-ACP:NADP+ oxidoreductase (A-specific) (rxn05370), EC 1.3.1.0
   NADPH + H+ + 8-methyl-trans-dec-2-enoyl-ACP => NADP + 8-methyl-decanoyl-ACP  (cytosol)
   Genes: peg.3745

302. 8-methyl-decanoyl-ACP:malonyl-[acyl-carrier-protein] C-acyltransferase (decarboxylating) (rxn05371), EC 2.3.1.0
   H+ + Malonyl-acyl-carrierprotein- + 8-methyl-decanoyl-ACP => CO2 + ACP + 10-methyl-3-oxo-dodecanoyl-ACP  (cytosol)
   Genes: peg.1050 and peg.1054

303. 10-methyl-3-oxo-dodecanoyl-ACP:NADP+ oxidoreductase (rxn05372), EC 1.1.1.0
   NADPH + H+ + 10-methyl-3-oxo-dodecanoyl-ACP <=> NADP + 10-methyl-3-hydroxy-dodecanoyl-ACP  (cytosol)
   Genes: (peg.1052) or (peg.2186) or (peg.536)

304. 10-methyl-3-hydroxy-dodecanoyl-ACP hydro-lyase (rxn05373), EC 4.2.1.0
   10-methyl-3-hydroxy-dodecanoyl-ACP <=> H2O + 10-methyl-trans-dodec-2-enoyl-ACP  (cytosol)
   Genes: peg.1415

305. 10-methyl-trans-dodec-2-enoyl-ACP:NADP+ oxidoreductase (A-specific) (rxn05374), EC 1.3.1.0
   NADPH + H+ + 10-methyl-trans-dodec-2-enoyl-ACP => NADP + 10-methyl-dodecanoyl-ACP  (cytosol)
   Genes: peg.3745

306. 10-methyl-dodecanoyl-ACP:malonyl-[acyl-carrier-protein] C-acyltransferase (decarboxylating) (rxn05375), EC 2.3.1.0
   H+ + Malonyl-acyl-carrierprotein- + 10-methyl-dodecanoyl-ACP => CO2 + ACP + 12-methyl-3-oxo-tetra-decanoyl-ACP  (cytosol)
   Genes: peg.1050 and peg.1054

307. 12-methyl-3-oxo-tetra-decanoyl-ACP:NADP+ oxidoreductase (rxn05376), EC 1.1.1.0
   NADPH + H+ + 12-methyl-3-oxo-tetra-decanoyl-ACP <=> NADP + 12-methyl-3-hydroxy-tetra-decanoyl-ACP  (cytosol)
   Genes: (peg.1052) or (peg.2186) or (peg.536)

308. 12-methyl-3-hydroxy-tetra-decanoyl-ACP hydro-lyase (rxn05377), EC 4.2.1.0
   12-methyl-3-hydroxy-tetra-decanoyl-ACP <=> H2O + 12-methyl-trans-tetra-dec-2-enoyl-ACP  (cytosol)
   Genes: peg.1415

309. 12-methyl-trans-tetra-dec-2-enoyl-ACP:NADP+ oxidoreductase (A-specific) (rxn05378), EC 1.3.1.0
   NADPH + H+ + 12-methyl-trans-tetra-dec-2-enoyl-ACP => NADP + 12-methyl-tetra-decanoyl-ACP  (cytosol)
   Genes: peg.3745